1121308.8.PATRIC.KEGGprot.bhi (csbl/cdifficile_diet_interactions): One carbon pool by folate
Organism: an organism or community that the file does not name
14 reactions and 7 genes.
The model file names no subsystems; reactions are grouped by the subsystem or pathway that their identifiers have in BiGG, VMH, KEGG or MetaCyc, so a group may be only a fragment of its pathway.
Identifiers like bbau:AEM51_01765 are KEGG genes, often of other species, which seem to stand in for this genome's matching genes.

- L-Glutamate + 5-Formyltetrahydrofolate -> Tetrahydrofolate + N-Formyl-L-glutamate + H+ in the cytosol. 5-Formyltetrahydrofolate:L-glutamate N-formiminotransferase (EC 2.1.2.5), encoded by bbau:AEM51_01765.
- Folate + 2 NADPH + 2 H+ <-> 2 NADP + Tetrahydrofolate in the cytosol. 5,6,7,8-Tetrahydrofolate:Nadp+ Oxidoreductase (EC 1.5.1.3), encoded by magq:MGMAQ_1565.
- NADP + Tetrahydrofolate <-> NADPH + H+ + Dihydrofolate in the cytosol. 5,6,7,8-tetrahydrofolate:NADP+ oxidoreductase (EC 1.5.1.3), encoded by magq:MGMAQ_1565.
- Dihydrofolate + NAD <-> NADH + H+ + Folate in the cytosol. Dihydrofolate:NAD+ oxidoreductase (EC 1.5.1.3), encoded by magq:MGMAQ_1565.
- 2 NAD + Tetrahydrofolate <-> 2 NADH + 2 H+ + Folate in the cytosol. 5,6,7,8-Tetrahydrofolate:NAD+ oxidoreductase (EC 1.5.1.3), encoded by magq:MGMAQ_1565.
- NADP + Dihydrofolate <-> NADPH + H+ + Folate in the cytosol. Dihydrofolate:NADP+ oxidoreductase (EC 1.5.1.3), encoded by magq:MGMAQ_1565.
- NADH + H+ + Dihydrofolate <-> NAD + Tetrahydrofolate in the cytosol. 5,6,7,8-Tetrahydrofolate:NAD+ oxidoreductase (EC 1.5.1.3), encoded by magq:MGMAQ_1565.
- ATP + Formate + Tetrahydrofolate <-> ADP + Phosphate + 10-Formyltetrahydrofolate in the cytosol. Formate--Tetrahydrofolate Ligase (EC 6.3.4.3), encoded by cdf:CD630_07180.
- H+ + 10-Formyltetrahydrofolate <-> H2O + 5-10-Methenyltetrahydrofolate in the cytosol. Methenyltetrahydrofolate Cyclohydrolase (EC 3.5.4.9), encoded by pdc:CDIF630_00836.
- 5-Formiminotetrahydrofolate + 2 H+ <-> 5-10-Methenyltetrahydrofolate + NH3 in the cytosol. 5-Formiminotetrahydrofolate ammonia-lyase (cyclizing) (EC 4.3.1.4), encoded by bbau:AEM51_01765.
- NADPH + 5-10-Methenyltetrahydrofolate <-> NADP + 5-10-Methylenetetrahydrofolate in the cytosol. Methylenetetrahydrofolate Dehydrogenase (Nadp+) (EC 1.5.1.5), encoded by pdc:CDIF630_00836.
- NADH + H+ + 5-10-Methylenetetrahydrofolate <-> 5-Methyltetrahydrofolate + NAD in the cytosol. 5-Methyltetrahydrofolate:Nad+ Oxidoreductase (EC 1.5.1.20), encoded by tid:Thein_1161 or pdc:CDIF630_00838.
- NADPH + H+ + 5-10-Methylenetetrahydrofolate <-> NADP + 5-Methyltetrahydrofolate in the cytosol. 5,10-methylenetetrahydrofolate reductase (FADH)-(NADP) (EC 1.5.1.20), encoded by tid:Thein_1161 or pdc:CDIF630_00838.
- ATP + 5-Formyltetrahydrofolate -> ADP + Phosphate + 5-10-Methenyltetrahydrofolate in the cytosol. 5-Formyltetrahydrofolate Cyclo-Ligase (EC 6.3.3.2), encoded by cdf:CD630_34560.